Carbon fixation pathways in prokaryotes in Shewanella baltica (strain OS185)
Subsystem of Path2Models BMID000000141705, a genome-scale metabolic model of Shewanella baltica (strain OS185). It holds 29 reactions and 84 genes.
The model assigns no subsystems; reactions are grouped by the KEGG pathway of their KEGG reaction, so a group may be only a fragment of its pathway. Arrows are two-way because the pipeline did not curate directions.

reaction | equation | compartment | EC | gene rule | PMID
Succinate:CoA ligase (ADP-forming) | ADP + phosphate + succinyl-CoA(5-) <-> CoA + succinate(2-) + ATP | intracellular | 6.2.1.4, 6.2.1.5 | Shew185_2505 or Shew185_2506 | -
Succinate:(acceptor) oxidoreductase | H(+) + succinate(2-) + FAD <-> H(+) + FADH2 + fumarate(2-) | intracellular | 1.3.5.1, 1.3.99.1 | Shew185_0614 or Shew185_0615 or Shew185_0616 or Shew185_2509 or Shew185_2510 or Shew185_2511 or Shew185_2512 or Shew185_3505 or Shew185_3959 or Shew185_3960 or Shew185_3961 or Shew185_3962 or Shew185_4193 | -
(S)-malate hydro-lyase (fumarate-forming) | H2O + fumarate(2-) <-> (S)-malate | intracellular | 4.2.1.2 | Shew185_0516 or Shew185_1944 or MetaCyc_GJ99_540_MONOMER | -
(S)-malate:NAD+ oxidoreductase | H(+) + NADH(2-) + oxaloacetate <-> NAD(+) + (S)-malate | intracellular | 1.1.1.299, 1.1.1.37, 1.1.1.38 | Shew185_3685 or MetaCyc_GJ99_3097_MONOMER | -
succinyl-CoA:malate CoA-transferase | succinyl-CoA(5-) + (S)-malate <-> (S)-malyl-CoA + succinate(2-) | intracellular | 2.8.3.- | Shew185_2505 or Shew185_2506 | -
(S)-3-Hydroxybutanoyl-CoA:NAD+ oxidoreductase | H(+) + NADH(2-) + acetoacetyl-CoA(4-) <-> (S)-3-hydroxybutanoyl-CoA(4-) + NAD(+) | intracellular | 1.1.1.157, 1.1.1.211, 1.1.1.35 | Shew185_0016 or Shew185_2780 | -
(S)-3-Hydroxybutanoyl-CoA hydro-lyase | H2O + crotonoyl-CoA(4-) <-> (S)-3-hydroxybutanoyl-CoA(4-) | intracellular | 4.2.1.-, 4.2.1.116, 4.2.1.17, 4.2.1.55 | Shew185_0016 or Shew185_2780 or MetaCyc_GJ99_801_MONOMER or MetaCyc_GJ99_1528_MONOMER or MetaCyc_GJ99_1529_MONOMER or MetaCyc_GJ99_2945_MONOMER or MetaCyc_GJ99_3916_MONOMER | -
5-methyltetrahydrofolate:NAD+ oxidoreductase | H(+) + NADH(2-) + (6R)-5,10-methylenetetrahydrofolate <-> 5-methyltetrahydrofolate(2-) + NAD(+) | intracellular | 1.5.1.20 | Shew185_0538 or MetaCyc_GJ99_562_MONOMER | -
isocitrate hydro-lyase (cis-aconitate-forming) | H2O + cis-aconitate(3-) <-> isocitrate(3-) | intracellular | 4.2.1.3 | Shew185_3925 or Shew185_4023 | -
Isocitrate:NADP+ oxidoreductase (decarboxylating) | CO(2) + 2-oxoglutarate + NADPH <-> NADP(+) + isocitrate(3-) | intracellular | 1.1.1.42 | Shew185_2468 or Shew185_1354 | -
3-oxopropanoate:NADP+ oxidoreductase (CoA-malonylating) | H(+) + malonyl-CoA(5-) + NADPH <-> CoA + 3-oxopropanoate + NADP(+) | intracellular | 1.2.1.-, 1.2.1.18, 1.2.1.75 | Shew185_1151 or Shew185_1490 | -
propanoyl-CoA:NADP+ 2-oxidoreductase | H(+) + NADPH + acryloyl-CoA(4-) <-> NADP(+) + propionyl-CoA(4-) | intracellular | 1.3.1.-, 1.3.1.84 | Shew185_4118 | -
5,10-methylenetetrahydrofolate:NADP+ oxidoreductase | (6R)-5,10-methylenetetrahydrofolate + NADP(+) <-> (6R)-5,10-methenyltetrahydrofolate + NADPH | intracellular | 1.5.1.5 | Shew185_1591 or MetaCyc_GJ99_1627_MONOMER | -
5,10-Methenyltetrahydrofolate 5-hydrolase (decyclizing) | H2O + (6R)-5,10-methenyltetrahydrofolate <-> H(+) + 10-formyltetrahydrofolate(2-) | intracellular | 3.5.4.9, 6.3.4.3 | Shew185_1591 or MetaCyc_GJ99_1627_MONOMER | -
Formate:tetrahydrofolate ligase (ADP-forming) | ATP + formate + (6S)-5,6,7,8-tetrahydrofolate <-> 10-formyltetrahydrofolate(2-) + ADP + phosphate | intracellular | 3.5.4.9, 6.3.4.3 | Shew185_3804 or Shew185_1059 or Shew185_1729 or Shew185_3913 or MetaCyc_GJ99_3928_MONOMER | -
formate:NADP+ oxidoreductase | formate + NADP(+) <-> CO(2) + NADPH | intracellular | 1.2.1.2, 1.2.1.43 | Shew185_0099 or Shew185_0101 or Shew185_0102 or Shew185_2546 or Shew185_3493 or Shew185_4106 or Shew185_4107 or Shew185_4108 or Shew185_4110 or Shew185_4111 or Shew185_4112 or MetaCyc_GJ99_104_MONOMER or MetaCyc_GJ99_105_MONOMER or MetaCyc_GJ99_3613_MONOMER or MetaCyc_GJ99_4236_MONOMER | -
phosphate:oxaloacetate carboxy-lyase (adding phosphate;phosphoenolpyruvate-forming) | H(+) + oxaloacetate + phosphate <-> CO(2) + H2O + phosphoenolpyruvate | intracellular | 4.1.1.31 | Shew185_4096 or Shew185_0145 | -
pyruvate:ferredoxin 2-oxidoreductase (CoA-acetylating) | H(+) + CO(2) + reduced ferredoxin + acetyl-CoA(4-) <-> CoA + oxidized ferredoxin + pyruvate | intracellular | 1.2.7.-, 1.2.7.1 | Shew185_2690 or Shew185_3932 or Shew185_3933 or Shew185_3934 | -
2-oxoglutarate:ferredoxin oxidoreductase (decarboxylating) | 2 H(+) + CO(2) + 2 reduced ferredoxin + succinyl-CoA(5-) <-> CoA + 2 oxidized ferredoxin + 2-oxoglutarate | intracellular | 1.2.7.3 | Shew185_2507 or Shew185_2508 or Shew185_3932 | -
ATP:pyruvate,water phosphotransferase | H2O + pyruvate + ATP <-> 2 H(+) + AMP + phosphoenolpyruvate + phosphate | intracellular | 2.7.9.2 | Shew185_2481 or Shew185_2128 or MetaCyc_GJ99_2544_MONOMER | -
Pyruvate:carbon-dioxide ligase (ADP-forming) | pyruvate + ATP + bicarbonate <-> H(+) + oxaloacetate + ADP + phosphate | intracellular | 6.4.1.1 | Shew185_1091 or Shew185_1092 or Shew185_1093 | -
acetyl-CoA:oxaloacetate C-acetyltransferase [(pro-S)-carboxymethyl-forming, ADP-phosphorylating] | CoA + citrate + ATP <-> acetyl-CoA(4-) + oxaloacetate + ADP + phosphate | intracellular | 2.3.3.8, 4.1.3.6 | Shew185_2513 | -
Acetate:CoA ligase (AMP-forming) | diphosphate(3-) + AMP + acetyl-CoA(4-) <-> CoA + acetate + ATP | intracellular | 6.2.1.1 | Shew185_1748 or MetaCyc_GJ99_1795_MONOMER | -
ATP:acetate phosphotransferase | acetyl phosphate(2-) + ADP <-> acetate + ATP | intracellular | 2.7.2.1, 2.7.2.15 | Shew185_2693 or MetaCyc_GJ99_2774_MONOMER | -
Acetyl-CoA:acetyl-CoA C-acetyltransferase | CoA + acetoacetyl-CoA(4-) <-> 2 acetyl-CoA(4-) | intracellular | 2.3.1.16, 2.3.1.9 | Shew185_1489 | -
acetyl-CoA:phosphate acetyltransferase | CoA + acetyl phosphate(2-) <-> acetyl-CoA(4-) + phosphate | intracellular | 2.3.1.8 | Shew185_2694 or MetaCyc_GJ99_2775_MONOMER | -
Acetyl-CoA:carbon-dioxide ligase (ADP-forming) | H(+) + malonyl-CoA(5-) + ADP + phosphate <-> acetyl-CoA(4-) + ATP + bicarbonate | intracellular | 6.4.1.2 | Shew185_3855 | -
citrate hydro-lyase (cis-aconitate-forming) | H2O + cis-aconitate(3-) <-> citrate | intracellular | 4.2.1.3, 4.2.1.4 | Shew185_3925 or Shew185_4023 or MetaCyc_GJ99_354_MONOMER or MetaCyc_GJ99_4053_MONOMER or MetaCyc_GJ99_4155_MONOMER | -
3-Hydroxypropionyl-CoA hydro-lyase | H2O + acryloyl-CoA(4-) <-> 3-hydroxypropanoyl-CoA(4-) | intracellular | 4.2.1.116, 4.2.1.17 | Shew185_0016 or Shew185_2780 | -

Genes: Shew185_1748, MetaCyc_GJ99_1795_MONOMER, Shew185_2505, Shew185_2506, Shew185_0516, Shew185_1944, MetaCyc_GJ99_540_MONOMER, Shew185_3925, Shew185_4023, MetaCyc_GJ99_354_MONOMER, MetaCyc_GJ99_4053_MONOMER, MetaCyc_GJ99_4155_MONOMER, Shew185_3685, MetaCyc_GJ99_3097_MONOMER, Shew185_0016, Shew185_2780, MetaCyc_GJ99_801_MONOMER, MetaCyc_GJ99_1528_MONOMER, MetaCyc_GJ99_1529_MONOMER, MetaCyc_GJ99_2945_MONOMER, MetaCyc_GJ99_3916_MONOMER, Shew185_1489, Shew185_2694, MetaCyc_GJ99_2775_MONOMER, Shew185_2693, MetaCyc_GJ99_2774_MONOMER, Shew185_2468, Shew185_1354, Shew185_4096, Shew185_0145, Shew185_2481, Shew185_2128, MetaCyc_GJ99_2544_MONOMER, Shew185_3855, Shew185_1151, Shew185_1490, Shew185_4118, Shew185_0614, Shew185_0615, Shew185_0616, Shew185_2509, Shew185_2510, Shew185_2511, Shew185_2512, Shew185_3505, Shew185_3959, Shew185_3960, Shew185_3961, Shew185_3962, Shew185_4193, Shew185_0538, MetaCyc_GJ99_562_MONOMER, Shew185_1591, MetaCyc_GJ99_1627_MONOMER, Shew185_3804, Shew185_1059, Shew185_1729, Shew185_3913, MetaCyc_GJ99_3928_MONOMER, Shew185_2690, Shew185_3932, Shew185_3933, Shew185_3934, Shew185_2513, Shew185_1091, Shew185_1092, Shew185_1093, Shew185_2507, Shew185_2508, Shew185_0099, Shew185_0101, Shew185_0102, Shew185_2546, Shew185_3493, Shew185_4106, Shew185_4107, Shew185_4108, Shew185_4110, Shew185_4111, Shew185_4112, MetaCyc_GJ99_104_MONOMER, MetaCyc_GJ99_105_MONOMER, MetaCyc_GJ99_3613_MONOMER, MetaCyc_GJ99_4236_MONOMER